A KEGG organism pathway
Organism: Homoserinibacter sp. YIM 151385 (Prokaryotes > Bacteria > Actinomycetota > Homoserinibacter)
Derived from the reference map by orthology, which does not show that the pathway is active here.
Only part of this genome's gene assignments is listed here. (part 2 of 2)

## Further reactions
- cis-beta-D-Glucosyl-2-hydroxycinnamate <=> cis-2-Hydroxycinnamate. cis-beta-D-Glucosyl-2-hydroxycinnamate + H2O <=> cis-2-Hydroxycinnamate + D-Glucose (R04998, EC 3.2.1.21). Catalysed by beta-glucosidase: OF852_11380; beta-glucosidase: OF852_09325, OF852_09490.
- Malonyl-CoA <=> Dodecanoyl-[acyl-carrier protein]. Malonyl-CoA + Acetyl-CoA <=> Dodecanoyl-[acyl-carrier protein] (R11671). Catalysed by 3-oxoacyl-[acyl-carrier protein] reductase: fabG (OF852_03070), OF852_06835.
- L-Aspartate <=> Oxaloacetate. L-Aspartate + 2-Oxoglutarate <=> Oxaloacetate + L-Glutamate (R00355, EC 2.6.1.1). Catalysed by aspartate aminotransferase: OF852_08395.
- Phosphoenolpyruvate + Glycerone <=> Pyruvate + Glycerone phosphate (R01012, EC 2.7.1.121). Catalysed by phosphoenolpyruvate---glycerone phosphotransferase subunit DhaK: dhaK (OF852_03780).
- Pyruvate <=> Phosphoenolpyruvate. ATP + Pyruvate <=> ADP + Phosphoenolpyruvate (R00200, EC 2.7.1.40). Catalysed by pyruvate kinase: pyk (OF852_03315).
- Pyruvate <=> Acetyl-CoA. Pyruvate + CoA + NAD+ <=> Acetyl-CoA + CO2 + NADH + H+ (R00209, EC 1.2.1.104). Catalysed by pyruvate dehydrogenase E1 component: aceE (OF852_02415); dihydrolipoyl dehydrogenase: lpdA; pyruvate dehydrogenase E2 component (dihydrolipoyllysine-residue acetyltransferase): sucB (OF852_02560).
- Oxaloacetate <=> Phosphoenolpyruvate. GTP + Oxaloacetate <=> GDP + Phosphoenolpyruvate + CO2 (R00431, EC 4.1.1.32). Catalysed by phosphoenolpyruvate carboxykinase (GTP): OF852_01395.
- Oxaloacetate <=> Phosphoenolpyruvate. ITP + Oxaloacetate <=> IDP + Phosphoenolpyruvate + CO2 (R00726, EC 4.1.1.32). Catalysed by phosphoenolpyruvate carboxykinase (GTP): OF852_01395.
- L-Tyrosine <=> 3-(4-Hydroxyphenyl)pyruvate. L-Tyrosine + 2-Oxoglutarate <=> 3-(4-Hydroxyphenyl)pyruvate + L-Glutamate (R00734, EC 2.6.1.1, 2.6.1.9). Catalysed by aspartate aminotransferase: OF852_08395; histidinol-phosphate aminotransferase: OF852_04705, OF852_10145.
- Isopentenyl diphosphate + Geranyl diphosphate <=> 2-cis,6-trans-Farnesyl diphosphate. Geranyl diphosphate + Isopentenyl diphosphate <=> 2-cis,6-trans-Farnesyl diphosphate + Diphosphate (R08528, EC 2.5.1.68). Catalysed by short-chain Z-isoprenyl diphosphate synthase: OF852_00335.
- Dimethylallyl diphosphate <=> tRNA containing 6-isopentenyladenosine. Dimethylallyl diphosphate + tRNA adenine <=> Diphosphate + tRNA containing 6-isopentenyladenosine (R01122, EC 2.5.1.75). Catalysed by tRNA dimethylallyltransferase: miaA (OF852_04750).
- Dimethylallyl diphosphate <=> 1-Hydroxy-2-methyl-2-butenyl 4-diphosphate. Dimethylallyl diphosphate + 2 Oxidized ferredoxin + H2O <=> 1-Hydroxy-2-methyl-2-butenyl 4-diphosphate + 2 Reduced ferredoxin + 2 H+ (R08210, EC 1.17.7.4). Catalysed by 4-hydroxy-3-methylbut-2-en-1-yl diphosphate reductase: OF852_00420.
- Menaquinone <=> Menaquinol. Menaquinone + H+ + NADH <=> Menaquinol + NAD+ (R02964, EC 1.6.5.2). Catalysed by NAD(P)H dehydrogenase (quinone): OF852_05525.
- Phylloquinol <=> Phylloquinone. Phylloquinone + NADH + H+ <=> Phylloquinol + NAD+ (R03816, EC 1.6.5.2). Catalysed by NAD(P)H dehydrogenase (quinone): OF852_05525.
- L-Valine <=> 3-Methyl-2-oxobutanoic acid. L-Valine + H2O + NAD+ <=> 3-Methyl-2-oxobutanoic acid + Ammonia + NADH + H+ (R01434, EC 1.4.1.9). Catalysed by leucine dehydrogenase: OF852_13395.
- L-Isoleucine <=> (S)-3-Methyl-2-oxopentanoic acid. L-Isoleucine + NAD+ + H2O <=> (S)-3-Methyl-2-oxopentanoic acid + Ammonia + NADH + H+ (R02196, EC 1.4.1.9). Catalysed by leucine dehydrogenase: OF852_13395.
- 2-Oxoglutarate <=> Succinyl-CoA. 2-Oxoglutarate + CoA + NAD+ <=> Succinyl-CoA + CO2 + NADH + H+ (R08549, EC 1.2.1.105). Catalysed by dihydrolipoyl dehydrogenase: lpdA; multifunctional 2-oxoglutarate metabolism enzyme: OF852_01185.
- L-Glutamate <=> 2-Oxoglutarate. 2 L-Glutamate + NADP+ <=> L-Glutamine + 2-Oxoglutarate + NADPH + H+ (R00114, EC 1.4.1.13). Catalysed by glutamate synthase (NADPH) large chain: gltB (OF852_03325); glutamate synthase (NADPH) small chain: OF852_03320.
- L-Glutamate <=> L-Glutamyl 5-phosphate. ATP + L-Glutamate <=> ADP + L-Glutamyl 5-phosphate (R00239, EC 2.7.2.11). Catalysed by glutamate 5-kinase: proB (OF852_05215).
- L-Glutamate <=> N-Acetyl-L-glutamate. Acetyl-CoA + L-Glutamate <=> CoA + N-Acetyl-L-glutamate (R00259, EC 2.3.1.1). Catalysed by amino-acid N-acetyltransferase: OF852_11705; glutamate N-acetyltransferase / amino-acid N-acetyltransferase: argJ (OF852_04620).
- N-Acetyl-L-glutamate <=> N-Acetyl-L-glutamate 5-phosphate. ATP + N-Acetyl-L-glutamate <=> ADP + N-Acetyl-L-glutamate 5-phosphate (R02649, EC 2.7.2.8). Catalysed by acetylglutamate kinase: argB (OF852_04615).
- Uroporphyrinogen I <=> Coproporphyrinogen I. Uroporphyrinogen I <=> Coproporphyrinogen I + 4 CO2 (R04972, EC 4.1.1.37). Catalysed by uroporphyrinogen decarboxylase: hemE.
- Heme <=> Heme O. Heme + H2O + trans,trans-Farnesyl diphosphate <=> Heme O + Diphosphate (R07411, EC 2.5.1.141). Catalysed by heme o synthase: OF852_03130.
- Heme O <=> Heme A. Heme O + H2O + 2 Acceptor <=> Heme A + 2 Reduced acceptor (R07412, EC 1.17.99.9). Catalysed by heme a synthase: OF852_03125.
- Heme <=> Biliverdin. Heme + 6 Reduced ferredoxin + 3 Oxygen + 6 H+ <=> Biliverdin + Fe2+ + CO + 6 Oxidized ferredoxin + 3 H2O (R11579, EC 1.14.15.20). Catalysed by heme oxygenase (biliverdin-producing, ferredoxin): OF852_09000.
- 3-Phospho-D-glycerate <=> 3-Phospho-D-glyceroyl phosphate. ATP + 3-Phospho-D-glycerate <=> ADP + 3-Phospho-D-glyceroyl phosphate (R01512, EC 2.7.2.3). Catalysed by phosphoglycerate kinase: OF852_03180.
- 3-Phospho-D-glycerate <=> 3-Phosphonooxypyruvate. 3-Phospho-D-glycerate + NAD+ <=> 3-Phosphonooxypyruvate + NADH + H+ (R01513, EC 1.1.1.95). Catalysed by D-3-phosphoglycerate dehydrogenase / 2-oxoglutarate reductase: serA (OF852_06790).
- L-Serine <=> Pyruvate. L-Serine <=> Pyruvate + Ammonia (R00220, EC 4.3.1.19). Catalysed by threonine dehydratase: ilvA (OF852_00310).
- L-Serine <=> O-Phospho-L-serine. O-Phospho-L-serine + H2O <=> L-Serine + Orthophosphate (R00582, EC 3.1.3.3). Catalysed by phosphoserine phosphatase: serB (OF852_03065).
- O-Phospho-L-serine <=> 3-Phosphonooxypyruvate. O-Phospho-L-serine + 2-Oxoglutarate <=> 3-Phosphonooxypyruvate + L-Glutamate (R04173, EC 2.6.1.52). Catalysed by phosphoserine aminotransferase: serC (OF852_13255).
- L-Serine <=> L-Cysteine. L-Serine + Hydrogen sulfide <=> L-Cysteine + H2O (R00891, EC 4.2.1.22). Catalysed by cystathionine beta-synthase: OF852_08245.
- L-Serine <=> L-Cystathionine. L-Serine + L-Homocysteine <=> L-Cystathionine + H2O (R01290, EC 4.2.1.22). Catalysed by cystathionine beta-synthase: OF852_08245.
- L-Cystathionine <=> L-Homocysteine. L-Cystathionine + H2O <=> L-Homocysteine + Ammonia + Pyruvate (R01286, EC 4.4.1.13). Catalysed by cysteine-S-conjugate beta-lyase: OF852_06405.
- 2-(2'-Methylthio)ethylmalic acid <=> 3-(2'-Methylthio)ethylmalic acid (R08620, EC 4.2.1.170). Catalysed by 3-isopropylmalate/(R)-2-methylmalate dehydratase large subunit: leuC.
- 2-Oxo-5-methylthiopentanoic acid <=> Homomethionine. 2-Oxo-5-methylthiopentanoic acid + L-Amino acid <=> Homomethionine + 2-Oxo acid (R08622, EC 2.6.1.-). Catalysed by branched-chain amino acid aminotransferase: OF852_06755.
- L-Homocysteine <=> L-Methionine. 5-Methyltetrahydropteroyltri-L-glutamate + L-Homocysteine <=> Tetrahydropteroyltri-L-glutamate + L-Methionine (R04405, EC 2.1.1.14). Catalysed by 5-methyltetrahydropteroyltriglutamate--homocysteine methyltransferase: metE (OF852_04725).
- L-Homocysteine <=> L-Methionine. S-Methyl-L-methionine + L-Homocysteine <=> 2 L-Methionine (R11063, EC 2.1.1.10). Catalysed by homocysteine S-methyltransferase: mmuM (OF852_01865).
- D-Glycerate <=> 2-Phospho-D-glycerate. D-Glycerate + ATP <=> 2-Phospho-D-glycerate + ADP (R08572, EC 2.7.1.165). Catalysed by glycerate 2-kinase: OF852_11450.
- 2-Phospho-D-glycerate <=> Phosphoenolpyruvate. 2-Phospho-D-glycerate <=> Phosphoenolpyruvate + H2O (R00658, EC 4.2.1.11). Catalysed by enolase 1/2/3: eno (OF852_00230).
- 2-Phospho-D-glycerate <=> 3-Phospho-D-glycerate (R01518, EC 5.4.2.11). Catalysed by 2,3-bisphosphoglycerate-dependent phosphoglycerate mutase: OF852_06935.
- Ammonia <=> L-Glutamine. L-Glutamine + H2O <=> L-Glutamate + Ammonia (R00256, EC 3.5.1.2, 6.3.5.5). Catalysed by carbamoyl-phosphate synthase large subunit: carB; carbamoyl-phosphate synthase small subunit: carA; phosphoribosylformylglycinamidine synthase subunit PurQ / glutaminase: purQ (OF852_10675).
- L-Proline <=> (S)-1-Pyrroline-5-carboxylate. L-Proline + NAD+ <=> (S)-1-Pyrroline-5-carboxylate + NADH + H+ (R01248, EC 1.5.1.2). Catalysed by pyrroline-5-carboxylate reductase: proC (OF852_08835).
- L-Proline <=> (S)-1-Pyrroline-5-carboxylate. L-Proline + NADP+ <=> (S)-1-Pyrroline-5-carboxylate + NADPH + H+ (R01251, EC 1.5.1.2). Catalysed by pyrroline-5-carboxylate reductase: proC.
- L-Proline <=> (S)-1-Pyrroline-5-carboxylate. L-Proline + Quinone <=> (S)-1-Pyrroline-5-carboxylate + Hydroquinone (R01253, EC 1.5.5.2). Catalysed by RHH-type transcriptional regulator, proline utilization regulon repressor / proline dehydrogenase / delta 1-pyrroline-5-carboxylate dehydrogenase: OF852_09525.
- Links sn-Glycerol 3-phosphate and Glycerol. sn-Glycerol 3-phosphate + H2O <=> Glycerol + Orthophosphate (R00841, EC 3.1.3.21). Catalysed by glycerol-1-phosphatase: OF852_04540.
- Links D-Glyceraldehyde and D-Glycerate. D-Glyceraldehyde + NAD+ + H2O <=> D-Glycerate + NADH + H+ (R01752, EC 1.2.1.3). Catalysed by aldehyde dehydrogenase (NAD+): OF852_06690.
- Phosphatidate <=> 1-Acyl-sn-glycerol 3-phosphate. Phosphatidate + CoA <=> 1-Acyl-sn-glycerol 3-phosphate + Acyl-CoA (R02241, EC 2.3.1.51). Catalysed by 1-acyl-sn-glycerol-3-phosphate acyltransferase: OF852_04010, OF852_10960.
- 1,2-Diacyl-sn-glycerol <=> Phosphatidate. ATP + 1,2-Diacyl-sn-glycerol <=> ADP + Phosphatidate (R02240, EC 2.7.1.107). Catalysed by diacylglycerol kinase (ATP): OF852_06620.
- ADP <=> ATP. ATP + NDP <=> ADP + Nucleoside triphosphate (R00331, EC 2.7.4.6). Catalysed by nucleoside-diphosphate kinase: ndk (OF852_05265).
- L-Ornithine <=> L-Glutamate 5-semialdehyde. L-Ornithine + 2-Oxoglutarate <=> L-Glutamate 5-semialdehyde + L-Glutamate (R00667, EC 2.6.1.13). Catalysed by ornithine--oxo-acid transaminase: rocD (OF852_09500).
- L-Glutamate 5-semialdehyde <=> L-Glutamyl 5-phosphate. L-Glutamate 5-semialdehyde + Orthophosphate + NADP+ <=> L-Glutamyl 5-phosphate + NADPH + H+ (R03313, EC 1.2.1.41). Catalysed by glutamate-5-semialdehyde dehydrogenase: OF852_05210.
- N-Acetyl-L-glutamate 5-semialdehyde <=> N-Acetyl-L-glutamate 5-phosphate. N-Acetyl-L-glutamate 5-semialdehyde + Orthophosphate + NADP+ <=> N-Acetyl-L-glutamate 5-phosphate + NADPH + H+ (R03443, EC 1.2.1.38). Catalysed by N-acetyl-gamma-glutamyl-phosphate reductase: argC (OF852_04625).
- sn-Glycerol 3-phosphate <=> Glycerone phosphate. sn-Glycerol 3-phosphate + NAD+ <=> Glycerone phosphate + NADH + H+ (R00842, EC 1.1.1.94). Catalysed by glycerol-3-phosphate dehydrogenase (NAD(P)+): OF852_06500.
- sn-Glycerol 3-phosphate <=> Glycerone phosphate. sn-Glycerol 3-phosphate + NADP+ <=> Glycerone phosphate + NADPH + H+ (R00844, EC 1.1.1.94). Catalysed by glycerol-3-phosphate dehydrogenase (NAD(P)+): OF852_06500.
- sn-Glycerol 3-phosphate <=> Glycerone phosphate. sn-Glycerol 3-phosphate + FAD <=> Glycerone phosphate + FADH2 (R00848, EC 1.1.5.3). Catalysed by glycerol-3-phosphate dehydrogenase: OF852_12545.
- D-Ribulose 5-phosphate <=> D-Xylulose 5-phosphate (R01529, EC 5.1.3.1). Catalysed by ribulose-phosphate 3-epimerase: rpe (OF852_03395).
- 2-Polyprenyl-6-methoxy-1,4-benzoquinone <=> 2-Polyprenyl-3-methyl-6-methoxy-1,4-benzoquinone. 2-Polyprenyl-6-methoxy-1,4-benzoquinone + S-Adenosyl-L-methionine <=> 2-Polyprenyl-3-methyl-6-methoxy-1,4-benzoquinone + S-Adenosyl-L-homocysteine (R08774). Catalysed by demethylmenaquinone methyltransferase / 2-methoxy-6-polyprenyl-1,4-benzoquinol methylase: ubiE.
- D-Fructose 6-phosphate <=> D-Fructose 1,6-bisphosphate. ATP + D-Fructose 6-phosphate <=> ADP + D-Fructose 1,6-bisphosphate (R00756, EC 2.7.1.11). Catalysed by ATP-dependent phosphofructokinase / diphosphate-dependent phosphofructokinase: OF852_09580.
- D-Fructose 1,6-bisphosphate <=> Glycerone phosphate + D-Glyceraldehyde 3-phosphate (R01068, EC 4.1.2.13). Catalysed by fructose-bisphosphate aldolase, class II: fbaA (OF852_00440), OF852_07350.
- D-Glyceraldehyde 3-phosphate <=> Glycerone phosphate (R01015, EC 5.3.1.1). Catalysed by triosephosphate isomerase (TIM): tpiA (OF852_03175).
- D-Glyceraldehyde 3-phosphate <=> 3-Phospho-D-glyceroyl phosphate. D-Glyceraldehyde 3-phosphate + Orthophosphate + NAD+ <=> 3-Phospho-D-glyceroyl phosphate + NADH + H+ (R01061, EC 1.2.1.12). Catalysed by glyceraldehyde 3-phosphate dehydrogenase (phosphorylating): gap (OF852_03185).
- D-Glyceraldehyde 3-phosphate + D-Fructose 6-phosphate <=> D-Erythrose 4-phosphate + D-Xylulose 5-phosphate. D-Fructose 6-phosphate + D-Glyceraldehyde 3-phosphate <=> D-Erythrose 4-phosphate + D-Xylulose 5-phosphate (R01067, EC 2.2.1.1). Catalysed by transketolase: tkt (OF852_03135), OF852_13525, OF852_13530.
- D-Glyceraldehyde 3-phosphate + Sedoheptulose 7-phosphate <=> D-Xylulose 5-phosphate + D-Ribose 5-phosphate. Sedoheptulose 7-phosphate + D-Glyceraldehyde 3-phosphate <=> D-Ribose 5-phosphate + D-Xylulose 5-phosphate (R01641, EC 2.2.1.1). Catalysed by transketolase: tkt, OF852_13525, OF852_13530.
- D-Ribose 5-phosphate <=> 5-Phospho-alpha-D-ribose 1-diphosphate. ATP + D-Ribose 5-phosphate <=> AMP + 5-Phospho-alpha-D-ribose 1-diphosphate (R01049, EC 2.7.6.1). Catalysed by ribose-phosphate pyrophosphokinase: OF852_00005.
- D-Ribose 5-phosphate <=> D-Ribulose 5-phosphate (R01056, EC 5.3.1.6). Catalysed by ribose 5-phosphate isomerase B: OF852_05490.
- D-Glyceraldehyde 3-phosphate + Sedoheptulose 7-phosphate <=> D-Erythrose 4-phosphate + D-Fructose 6-phosphate. Sedoheptulose 7-phosphate + D-Glyceraldehyde 3-phosphate <=> D-Erythrose 4-phosphate + D-Fructose 6-phosphate (R08575, EC 2.2.1.2). Catalysed by transaldolase: tal (OF852_03140).
- D-Fructose 6-phosphate <=> D-Fructose 1,6-bisphosphate. D-Fructose 1,6-bisphosphate + H2O <=> D-Fructose 6-phosphate + Orthophosphate (R00762, EC 3.1.3.11). Catalysed by fructose-1,6-bisphosphatase II: glpX (OF852_00465).
- D-Fructose 6-phosphate <=> D-Fructose 1,6-bisphosphate. Diphosphate + D-Fructose 6-phosphate <=> Orthophosphate + D-Fructose 1,6-bisphosphate (R00764, EC 2.7.1.90). Catalysed by ATP-dependent phosphofructokinase / diphosphate-dependent phosphofructokinase: OF852_09580.
- L-2-Aminoadipate <=> 2-Oxoadipate. L-2-Aminoadipate + 2-Oxoglutarate <=> 2-Oxoadipate + L-Glutamate (R01939, EC 2.6.1.39). Catalysed by 2-aminoadipate transaminase: OF852_10020.
- 2-Oxoadipate <=> Glutaryl-CoA. 2-Oxoadipate + CoA + NAD+ <=> Glutaryl-CoA + CO2 + NADH + H+ (R01933, EC 1.2.1.-). Catalysed by dihydrolipoyl dehydrogenase: lpdA.
- Glutaryl-CoA <=> Crotonoyl-CoA. Glutaryl-CoA + Electron-transferring flavoprotein <=> Crotonoyl-CoA + Reduced electron-transferring flavoprotein + CO2 (R02488, EC 1.3.8.6). Catalysed by glutaryl-CoA dehydrogenase: OF852_12855.
- Indole <=> L-Tryptophan. L-Serine + Indole <=> L-Tryptophan + H2O (R00674, EC 4.2.1.20). Catalysed by tryptophan synthase alpha chain: trpA; tryptophan synthase beta chain: trpB.
- Propanoyl-CoA <=> (S)-Methylmalonyl-CoA. ATP + Propanoyl-CoA + HCO3- <=> ADP + Orthophosphate + (S)-Methylmalonyl-CoA (R01859, EC 6.4.1.3). Catalysed by acetyl-CoA/propionyl-CoA/long-chain acyl-CoA carboxylase, biotin carboxylase, biotin carboxyl carrier protein: OF852_07605, OF852_13355; propionyl-CoA/long-chain acyl-CoA carboxylase carboxyl transferase subunit: OF852_07570.
- Prephenate <=> 3-(4-Hydroxyphenyl)pyruvate. Prephenate + NAD+ <=> 3-(4-Hydroxyphenyl)pyruvate + CO2 + NADH + H+ (R01728, EC 1.3.1.12). Catalysed by prephenate dehydrogenase: OF852_04475.
- Isocitrate <=> Oxalosuccinate. Isocitrate + NADP+ <=> Oxalosuccinate + NADPH + H+ (R01899, EC 1.1.1.42). Catalysed by isocitrate dehydrogenase: OF852_07475.
- Oxalosuccinate <=> 2-Oxoglutarate. Oxalosuccinate <=> 2-Oxoglutarate + CO2 (R00268, EC 1.1.1.42). Catalysed by isocitrate dehydrogenase: OF852_07475.
- (S)-Malate <=> Oxaloacetate. (S)-Malate + Quinone <=> Oxaloacetate + Hydroquinone (R00361, EC 1.1.5.4). Catalysed by malate dehydrogenase (quinone): mqo (OF852_07995).
- (S)-Malate <=> Fumarate. (S)-Malate <=> Fumarate + H2O (R01082, EC 4.2.1.2). Catalysed by fumarate hydratase, class II: OF852_00395.
- D-Glucose 1-phosphate <=> alpha-D-Glucose 6-phosphate (R00959, EC 5.4.2.2). Catalysed by phosphoglucomutase: pgm (OF852_09295).
- alpha-D-Glucose 6-phosphate <=> beta-D-Glucose 6-phosphate (R02739, EC 5.3.1.9). Catalysed by glucose-6-phosphate isomerase: OF852_03145.
- beta-D-Glucose 6-phosphate <=> D-Glucono-1,5-lactone 6-phosphate. beta-D-Glucose 6-phosphate + NADP+ <=> D-Glucono-1,5-lactone 6-phosphate + NADPH + H+ (R02736, EC 1.1.1.363, 1.1.1.49). Catalysed by glucose-6-phosphate 1-dehydrogenase: zwf (OF852_03150).
- D-Glucono-1,5-lactone 6-phosphate <=> 6-Phospho-D-gluconate. D-Glucono-1,5-lactone 6-phosphate + H2O <=> 6-Phospho-D-gluconate (R02035, EC 3.1.1.31). Catalysed by 6-phosphogluconolactonase: pgl (OF852_03160).
- 6-Phospho-D-gluconate <=> D-Ribulose 5-phosphate. 6-Phospho-D-gluconate + NADP+ <=> D-Ribulose 5-phosphate + CO2 + NADPH + H+ (R01528, EC 1.1.1.44). Catalysed by 6-phosphogluconate dehydrogenase: gndA (OF852_00035).
- 6-Phospho-D-gluconate <=> D-Ribulose 5-phosphate. 6-Phospho-D-gluconate + NAD+ <=> D-Ribulose 5-phosphate + CO2 + NADH + H+ (R10221, EC 1.1.1.343). Catalysed by 6-phosphogluconate dehydrogenase: gndA.
- beta-D-Glucose 6-phosphate <=> D-Glucono-1,5-lactone 6-phosphate. beta-D-Glucose 6-phosphate + NAD+ <=> D-Glucono-1,5-lactone 6-phosphate + NADH + H+ (R10907, EC 1.1.1.363). Catalysed by glucose-6-phosphate 1-dehydrogenase: zwf.
- alpha-D-Glucose 6-phosphate <=> beta-D-Fructose 6-phosphate (R02740, EC 5.3.1.9). Catalysed by glucose-6-phosphate isomerase: OF852_03145.
- alpha-D-Glucose 6-phosphate <=> D-Fructose 6-phosphate (R13199, EC 5.3.1.9). Catalysed by glucose-6-phosphate isomerase: OF852_03145.
- D-Glucose 1-phosphate <=> D-Glucose 6-phosphate (R08639, EC 5.4.2.2). Catalysed by phosphoglucomutase: pgm.
- D-Glucose 6-phosphate <=> D-Glucose. ATP + D-Glucose <=> ADP + D-Glucose 6-phosphate (R00299, EC 2.7.1.2). Catalysed by glucokinase: OF852_01800, OF852_04015, OF852_07410.
- D-Gluconic acid <=> 6-Phospho-D-gluconate. ATP + D-Gluconic acid <=> ADP + 6-Phospho-D-gluconate (R01737, EC 2.7.1.12). Catalysed by gluconokinase: OF852_00040.
- D-Glucose 6-phosphate <=> D-Fructose 6-phosphate (R00771, EC 5.3.1.9). Catalysed by glucose-6-phosphate isomerase: OF852_03145.
- 1D-myo-Inositol 3-phosphate <=> myo-Inositol. 1D-myo-Inositol 3-phosphate + H2O <=> myo-Inositol + Orthophosphate (R01187, EC 3.1.3.25). Catalysed by myo-inositol-1(or 4)-monophosphatase: OF852_08565.
- Starch <=> Maltose + Dextrin. Starch <=> Dextrin + Maltose (R02112, EC 3.2.1.1). Catalysed by maltose alpha-D-glucosyltransferase / alpha-amylase: treS (OF852_03030).
- Maltodextrin <=> Maltose. Maltodextrin + H2O <=> Maltose (R11262, EC 3.2.1.1). Catalysed by maltose alpha-D-glucosyltransferase / alpha-amylase: treS.
- alpha,alpha-Trehalose <=> D-Glucose. alpha,alpha-Trehalose + Orthophosphate <=> D-Glucose + beta-D-Glucose 1-phosphate (R02727, EC 2.4.1.64). Catalysed by alpha,alpha-trehalose phosphorylase: OF852_09045.
- L-Homoserine <=> O-Succinyl-L-homoserine. Succinyl-CoA + L-Homoserine <=> CoA + O-Succinyl-L-homoserine (R01777, EC 2.3.1.46). Catalysed by homoserine O-acetyltransferase/O-succinyltransferase: OF852_01280.
- O-Succinyl-L-homoserine <=> Succinate + L-Cystathionine. O-Succinyl-L-homoserine + L-Cysteine <=> L-Cystathionine + Succinate (R03260, EC 2.5.1.48). Catalysed by cystathionine gamma-synthase: OF852_08240, OF852_11955.
- Succinate <=> Succinyl-CoA. ATP + Succinate + CoA <=> ADP + Orthophosphate + Succinyl-CoA (R00405, EC 6.2.1.5). Catalysed by succinyl-CoA synthetase alpha subunit: sucD (OF852_12630); succinyl-CoA synthetase beta subunit: sucC (OF852_12625).
- Succinate <=> Fumarate. Quinone + Succinate <=> Hydroquinone + Fumarate (R02164, EC 1.3.5.1). Catalysed by succinate dehydrogenase flavoprotein subunit: sdhA (OF852_07710); succinate dehydrogenase iron-sulfur subunit: OF852_07715; succinate dehydrogenase cytochrome b subunit: sdhC (OF852_07700); succinate dehydrogenase membrane anchor subunit: OF852_07705.
- L-Threonine <=> Glycine. L-Threonine <=> Glycine + Acetaldehyde (R00751, EC 4.1.2.48). Catalysed by threonine aldolase: OF852_10405.
- L-Threonine <=> 2-Oxobutanoate. L-Threonine <=> 2-Oxobutanoate + Ammonia (R00996, EC 4.3.1.19). Catalysed by threonine dehydratase: ilvA.
- Fe-coproporphyrin III <=> Coproporphyrin III. Fe-coproporphyrin III + 2 H+ <=> Coproporphyrin III + Fe2+ (R11329, EC 4.99.1.9). Catalysed by protoporphyrin/coproporphyrin ferrochelatase: OF852_09620.
- Aminofructose 6-phosphate <=> Iminoerythrose 4-phosphate. Aminofructose 6-phosphate + D-Ribose 5-phosphate <=> Iminoerythrose 4-phosphate + Sedoheptulose 7-phosphate (R06590, EC 2.2.1.1). Catalysed by transketolase: tkt, OF852_13525, OF852_13530.
- AMP <=> ADP. ATP + AMP <=> 2 ADP (R00127, EC 2.7.4.3). Catalysed by adenylate kinase: OF852_12360.
- IMP <=> 1-(5'-Phosphoribosyl)-5-formamido-4-imidazolecarboxamide. IMP + H2O <=> 1-(5'-Phosphoribosyl)-5-formamido-4-imidazolecarboxamide (R01127, EC 3.5.4.10). Catalysed by phosphoribosylaminoimidazolecarboxamide formyltransferase / IMP cyclohydrolase: purH (OF852_12665).
- IMP <=> Xanthosine 5'-phosphate. IMP + NAD+ + H2O <=> Xanthosine 5'-phosphate + NADH + H+ (R01130, EC 1.1.1.205). Catalysed by IMP dehydrogenase: guaB (OF852_12530), OF852_12540.
- Xanthosine 5'-phosphate <=> Xanthine. Xanthosine 5'-phosphate + Diphosphate <=> Xanthine + 5-Phospho-alpha-D-ribose 1-diphosphate (R02142, EC 2.4.2.8). Catalysed by hypoxanthine phosphoribosyltransferase: hpt (OF852_11595).
- Xanthosine 5'-phosphate <=> Xanthosine. Xanthosine 5'-phosphate + H2O <=> Xanthosine + Orthophosphate (R02719, EC 3.1.3.5). Catalysed by 5'-nucleotidase: OF852_10505; 5'/3'-nucleotidase: OF852_13325.
- Xanthosine <=> Xanthine. Xanthosine + Orthophosphate <=> Xanthine + alpha-D-Ribose 1-phosphate (R02297, EC 2.4.2.1). Catalysed by purine-nucleoside phosphorylase: OF852_07625.
- Ethanol <=> Acetaldehyde. Ethanol + NADP+ <=> Acetaldehyde + NADPH + H+ (R00746, EC 1.1.1.2). Catalysed by alcohol dehydrogenase (NADP+): OF852_11115.
- 5-Phosphoribosylamine <=> 5-Phospho-alpha-D-ribose 1-diphosphate. 5-Phosphoribosylamine + Diphosphate + L-Glutamate <=> L-Glutamine + 5-Phospho-alpha-D-ribose 1-diphosphate + H2O (R01072, EC 2.4.2.14). Catalysed by amidophosphoribosyltransferase: purF (OF852_10725).
- L-Leucine <=> 4-Methyl-2-oxopentanoate. L-Leucine + H2O + NAD+ <=> 4-Methyl-2-oxopentanoate + Ammonia + NADH + H+ (R01088, EC 1.4.1.9). Catalysed by leucine dehydrogenase: OF852_13395.
- L-Leucine <=> 4-Methyl-2-oxopentanoate. L-Leucine + 2-Oxoglutarate <=> 4-Methyl-2-oxopentanoate + L-Glutamate (R01090, EC 2.6.1.42). Catalysed by branched-chain amino acid aminotransferase: OF852_06755.
- Butanoyl-CoA <=> Crotonoyl-CoA. Butanoyl-CoA + FAD <=> FADH2 + Crotonoyl-CoA (R01175, EC 1.3.3.6). Catalysed by acyl-CoA oxidase: OF852_08870.
- alpha-D-Glucose <=> beta-D-Glucose (R01602, EC 5.1.3.3). Catalysed by aldose 1-epimerase: OF852_07235.
- beta-D-Glucose <=> beta-D-Glucose 6-phosphate. ATP + beta-D-Glucose <=> ADP + beta-D-Glucose 6-phosphate (R01600, EC 2.7.1.2). Catalysed by glucokinase: OF852_01800, OF852_04015, OF852_07410.
- beta-D-Glucose <=> beta-D-Glucose 6-phosphate. Polyphosphate + beta-D-Glucose <=> Polyphosphate + beta-D-Glucose 6-phosphate (R02187, EC 2.7.1.63). Catalysed by polyphosphate glucokinase: OF852_02470.
- Apo-[acyl-carrier protein] <=> Acyl-carrier protein. CoA + Apo-[acyl-carrier protein] <=> Adenosine 3',5'-bisphosphate + Acyl-carrier protein (R01625, EC 2.7.8.7). Catalysed by holo-[acyl-carrier protein] synthase: OF852_12445.
- alpha-D-Glucose <=> alpha-D-Glucose 6-phosphate. ATP + alpha-D-Glucose <=> ADP + alpha-D-Glucose 6-phosphate (R01786, EC 2.7.1.2). Catalysed by glucokinase: OF852_01800, OF852_04015, OF852_07410.
- alpha-D-Glucose <=> alpha-D-Glucose 6-phosphate. Polyphosphate + alpha-D-Glucose <=> Polyphosphate + alpha-D-Glucose 6-phosphate (R02189, EC 2.7.1.63). Catalysed by polyphosphate glucokinase: OF852_02470.
- N-Acetylornithine <=> N-Acetyl-L-glutamate 5-semialdehyde. N-Acetylornithine + 2-Oxoglutarate <=> N-Acetyl-L-glutamate 5-semialdehyde + L-Glutamate (R02283, EC 2.6.1.11). Catalysed by acetylornithine/N-succinyldiaminopimelate aminotransferase: OF852_04610.
- Prunasin <=> Mandelonitrile. Prunasin + H2O <=> Mandelonitrile + D-Glucose (R02558, EC 3.2.1.21). Catalysed by beta-glucosidase: OF852_11380; beta-glucosidase: OF852_09325, OF852_09490.
- Prunasin <=> Amygdalin. Prunasin + D-Glucose <=> Amygdalin + H2O (R02985, EC 3.2.1.21). Catalysed by beta-glucosidase: OF852_11380; beta-glucosidase: OF852_09325, OF852_09490.
- Links (S)-2-Methylbutanoyl-CoA and CoA. (S)-2-Methylbutanoyl-CoA + Enzyme N6-(dihydrolipoyl)lysine <=> CoA + [Dihydrolipoyllysine-residue (2-methylpropanoyl)transferase] S-(2-methylbutanoyl)dihydrolipoyllysine (R03174, EC 2.3.1.168). Catalysed by 2-oxoisovalerate dehydrogenase E2 component (dihydrolipoyl transacylase): OF852_10160.
- 5-Phosphoribosylamine <=> 5'-Phosphoribosylglycinamide. ATP + 5-Phosphoribosylamine + Glycine <=> ADP + Orthophosphate + 5'-Phosphoribosylglycinamide (R04144, EC 6.3.4.13). Catalysed by phosphoribosylamine---glycine ligase: purD (OF852_10705).
- 5'-Phosphoribosylglycinamide <=> 5'-Phosphoribosyl-N-formylglycinamide. 10-Formyltetrahydrofolate + 5'-Phosphoribosylglycinamide <=> Tetrahydrofolate + 5'-Phosphoribosyl-N-formylglycinamide (R04325, EC 2.1.2.2). Catalysed by phosphoribosylglycinamide formyltransferase 1: purN (OF852_12660).
- 5'-Phosphoribosyl-N-formylglycinamide <=> 2-(Formamido)-N1-(5'-phosphoribosyl)acetamidine. ATP + 5'-Phosphoribosyl-N-formylglycinamide + L-Glutamine + H2O <=> ADP + Orthophosphate + 2-(Formamido)-N1-(5'-phosphoribosyl)acetamidine + L-Glutamate (R04463, EC 6.3.5.3). Catalysed by phosphoribosylformylglycinamidine synthase subunit PurS: purS (OF852_10680); phosphoribosylformylglycinamidine synthase subunit PurQ / glutaminase: purQ; phosphoribosylformylglycinamidine synthase subunit PurL: purL (OF852_10655).
- 2-(Formamido)-N1-(5'-phosphoribosyl)acetamidine <=> Aminoimidazole ribotide. ATP + 2-(Formamido)-N1-(5'-phosphoribosyl)acetamidine <=> ADP + Orthophosphate + Aminoimidazole ribotide (R04208, EC 6.3.3.1). Catalysed by phosphoribosylformylglycinamidine cyclo-ligase: purM (OF852_10740).
- Aminoimidazole ribotide <=> 5-Carboxyamino-1-(5-phospho-D-ribosyl)imidazole. ATP + Aminoimidazole ribotide + HCO3- <=> ADP + Orthophosphate + 5-Carboxyamino-1-(5-phospho-D-ribosyl)imidazole (R07404, EC 6.3.4.18). Catalysed by 5-(carboxyamino)imidazole ribonucleotide synthase: OF852_07535.
- 5-Carboxyamino-1-(5-phospho-D-ribosyl)imidazole <=> 1-(5-Phospho-D-ribosyl)-5-amino-4-imidazolecarboxylate (R07405, EC 5.4.99.18). Catalysed by 5-(carboxyamino)imidazole ribonucleotide mutase: purE (OF852_07530).
- 1-(5'-Phosphoribosyl)-5-amino-4-(N-succinocarboxamide)-imidazole <=> 1-(5'-Phosphoribosyl)-5-amino-4-imidazolecarboxamide. 1-(5'-Phosphoribosyl)-5-amino-4-(N-succinocarboxamide)-imidazole <=> Fumarate + 1-(5'-Phosphoribosyl)-5-amino-4-imidazolecarboxamide (R04559, EC 4.3.2.2). Catalysed by adenylosuccinate lyase: purB (OF852_10120).
- 1-(5'-Phosphoribosyl)-5-amino-4-imidazolecarboxamide <=> 1-(5'-Phosphoribosyl)-5-formamido-4-imidazolecarboxamide. 10-Formyltetrahydrofolate + 1-(5'-Phosphoribosyl)-5-amino-4-imidazolecarboxamide <=> Tetrahydrofolate + 1-(5'-Phosphoribosyl)-5-formamido-4-imidazolecarboxamide (R04560, EC 2.1.2.3). Catalysed by phosphoribosylaminoimidazolecarboxamide formyltransferase / IMP cyclohydrolase: purH.
- 2-Octaprenyl-6-methoxy-1,4-benzoquinone <=> 2-Octaprenyl-3-methyl-6-methoxy-1,4-benzoquinone. 2-Octaprenyl-6-methoxy-1,4-benzoquinone + S-Adenosyl-L-methionine <=> 2-Octaprenyl-3-methyl-6-methoxy-1,4-benzoquinone + S-Adenosyl-L-homocysteine (R04990). Catalysed by demethylmenaquinone methyltransferase / 2-methoxy-6-polyprenyl-1,4-benzoquinol methylase: ubiE.
- Very-long-chain acyl-CoA <=> Very-long-chain alpha-carboxyacyl-CoA. ATP + Very-long-chain acyl-CoA + HCO3- <=> ADP + Orthophosphate + Very-long-chain alpha-carboxyacyl-CoA (R13256, EC 6.4.1.-). Catalysed by acetyl-CoA/propionyl-CoA/long-chain acyl-CoA carboxylase, biotin carboxylase, biotin carboxyl carrier protein: OF852_07605, OF852_13355; propionyl-CoA/long-chain acyl-CoA carboxylase carboxyl transferase subunit: OF852_07570.
- UDP-glucose <=> D-Glucose 1-phosphate. UTP + D-Glucose 1-phosphate <=> Diphosphate + UDP-glucose (R00289, EC 2.7.7.9). Catalysed by UTP--glucose-1-phosphate uridylyltransferase: galU (OF852_13485).
- Sucrose <=> D-Fructose. Sucrose + H2O <=> D-Fructose + D-Glucose (R00801, EC 3.2.1.20). Catalysed by alpha-glucosidase: OF852_08545, OF852_11350.
- UDP-glucose <=> alpha,alpha'-Trehalose 6-phosphate. UDP-glucose + alpha-D-Glucose 6-phosphate <=> UDP + alpha,alpha'-Trehalose 6-phosphate (R02737, EC 2.4.1.15). Catalysed by trehalose 6-phosphate synthase: otsA (OF852_06875).
- (S)-3-Methyl-2-oxopentanoic acid + Enzyme N6-(lipoyl)lysine <=> [Dihydrolipoyllysine-residue (2-methylpropanoyl)transferase] S-(2-methylbutanoyl)dihydrolipoyllysine + CO2 (R04225, EC 1.2.4.4). Catalysed by 2-oxoisovalerate dehydrogenase E1 component subunit alpha: OF852_10150; 2-oxoisovalerate dehydrogenase E1 component subunit beta: OF852_10155.
- Enzyme N6-(dihydrolipoyl)lysine + NAD+ <=> Enzyme N6-(lipoyl)lysine + NADH + H+ (R07618, EC 1.8.1.4). Catalysed by dihydrolipoyl dehydrogenase: lpdA.

Name of this pathway: Biosynthesis of secondary metabolites - Homoserinibacter sp. YIM 151385
KEGG pathway hom01110

## Modules complete in this genome
- Valine/isoleucine biosynthesis, pyruvate => valine / 2-oxobutanoate => isoleucine (M00019)
- Cysteine biosynthesis, serine => cysteine (M00021)
- C10-C20 isoprenoid biosynthesis, bacteria (M00364)
- C10-C20 isoprenoid biosynthesis, archaea (M00365)
- Histidine biosynthesis, PRPP => histidine (M00026)
- Threonine biosynthesis, aspartate => homoserine => threonine (M00018)
- C5 isoprenoid biosynthesis, non-mevalonate pathway (M00096)
- Leucine biosynthesis, 2-oxoisovalerate => 2-oxoisocaproate (M00432)
- dTDP-L-Rha biosynthesis, Glc-1P => dTDP-L-Rha (M00793)
- Ornithine-ammonia cycle (M00978)

## Related pathways
- Glycolysis / Gluconeogenesis; Citrate cycle (TCA cycle); Pentose phosphate pathway; Ascorbate and aldarate metabolism; Ubiquinone and other terpenoid-quinone biosynthesis; Arginine biosynthesis; Purine metabolism; Alanine, aspartate and glutamate metabolism; Glycine, serine and threonine metabolism; Monobactam biosynthesis; Cysteine and methionine metabolism; Valine, leucine and isoleucine degradation; Valine, leucine and isoleucine biosynthesis; Lysine biosynthesis; Carbapenem biosynthesis; Histidine metabolism; Tryptophan metabolism; Phenylalanine, tyrosine and tryptophan biosynthesis; Novobiocin biosynthesis; Cyanoamino acid metabolism; Starch and sucrose metabolism; Streptomycin biosynthesis; Polyketide sugar unit biosynthesis; Acarbose and validamycin biosynthesis; Glycerophospholipid metabolism; alpha-Linolenic acid metabolism; Glyoxylate and dicarboxylate metabolism; Butanoate metabolism; Riboflavin metabolism; Pantothenate and CoA biosynthesis; Porphyrin metabolism; Terpenoid backbone biosynthesis; Biosynthesis of various plant secondary metabolites
